Path2Models BMID000000141327: Butanoate metabolism
Organism: Enterobacter aerogenes (strain ATCC 13048 / DSM 30053 / JCM 1235 / KCTC 2190 / NBRC 13534 / NCIMB 10102 / NCTC 10006)
29 reactions and 69 genes.
The model assigns no subsystems; reactions are grouped by the KEGG pathway of their KEGG reaction, so a group may be only a fragment of its pathway. Arrows are two-way because the pipeline did not curate directions.

reaction | equation | compartment | EC | gene rule | PMID
Butanoyl-CoA:oxygen 2-oxidoreductase | H(+) + crotonoyl-CoA(4-) + FADH2 <-> H(+) + butanoyl-CoA + FAD | intracellular | 1.3.3.6, 1.3.8.1, 1.3.8.7, 1.3.99.-, 1.3.99.2, 1.3.99.3 | EAE_11870 | -
butanal:NAD+ oxidoreductase (CoA-acylating) | H(+) + NADH(2-) + butanoyl-CoA <-> butanal + CoA + NAD(+) | intracellular | 1.2.1.10, 1.2.1.57 | EAE_16895 | -
R03545 | H(+) + butanal + NADPH <-> butan-1-ol + NADP(+) | intracellular | 1.1.1.- | - | -
R03544 | H(+) + NADH(2-) + butanal <-> butan-1-ol + NAD(+) | intracellular | 1.1.1.- | - | -
(S)-3-Hydroxybutanoyl-CoA:NAD+ oxidoreductase | H(+) + NADH(2-) + acetoacetyl-CoA(4-) <-> (S)-3-hydroxybutanoyl-CoA(4-) + NAD(+) | intracellular | 1.1.1.157, 1.1.1.211, 1.1.1.35 | EAE_08050 or EAE_24665 or EAE_17520 or EAE_20480 | -
(S)-3-Hydroxybutanoyl-CoA hydro-lyase | H2O + crotonoyl-CoA(4-) <-> (S)-3-hydroxybutanoyl-CoA(4-) | intracellular | 4.2.1.-, 4.2.1.116, 4.2.1.17, 4.2.1.55 | EAE_08050 or EAE_20490 or EAE_24665 or MetaCyc_GHNA_4171_MONOMER | -
(S)-3-Hydroxybutanoyl-CoA 3-epimerase | (R)-3-hydroxybutanoyl-CoA(4-) <-> (S)-3-hydroxybutanoyl-CoA(4-) | intracellular | 5.1.2.3 | EAE_08050 or EAE_24665 or MetaCyc_GHNA_4994_MONOMER | -
(S)-3-Hydroxybutanoyl-CoA:NADP+ oxidoreductase | H(+) + acetoacetyl-CoA(4-) + NADPH <-> (S)-3-hydroxybutanoyl-CoA(4-) + NADP(+) | intracellular | 1.1.1.157, 1.1.1.35 | EAE_17520 or EAE_20480 or EAE_08050 or EAE_24665 | -
Succinate-semialdehyde:NADP+ oxidoreductase | 2 H(+) + succinate(2-) + NADPH <-> 4-oxobutanoate + H2O + NADP(+) | intracellular | 1.2.1.16, 1.2.1.79 | EAE_10240 or EAE_12075 or EAE_15880 or MetaCyc_GHNA_3239_MONOMER or MetaCyc_GHNA_3790_MONOMER or MetaCyc_GHNA_2466_MONOMER | -
butanal:NADP+ oxidoreductase (CoA-acylating) | H(+) + butanoyl-CoA + NADPH <-> butanal + CoA + NADP(+) | intracellular | 1.2.1.10, 1.2.1.57 | MetaCyc_GHNA_3446_MONOMER | -
Succinate-semialdehyde:NAD+ oxidoreductase | 2 H(+) + NADH(2-) + succinate(2-) <-> 4-oxobutanoate + H2O + NAD(+) | intracellular | 1.2.1.16, 1.2.1.24 | EAE_10240 or EAE_12075 or EAE_15880 | -
(R)-3-Hydroxybutanoate:NAD+ oxidoreductase | (R)-3-hydroxybutanoate + NAD(+) <-> H(+) + NADH(2-) + acetoacetate | intracellular | 1.1.1.30 | EAE_17510 or MetaCyc_GHNA_3569_MONOMER | -
succinyl-CoA:acetoacetate CoA-transferase | acetoacetate + succinyl-CoA(5-) <-> acetoacetyl-CoA(4-) + succinate(2-) | intracellular | 2.8.3.5 | EAE_17530 or EAE_17535 | -
Acetyl-CoA:acetyl-CoA C-acetyltransferase | CoA + acetoacetyl-CoA(4-) <-> 2 acetyl-CoA(4-) | intracellular | 2.3.1.16, 2.3.1.9 | EAE_02245 or EAE_17525 | -
Acetyl-CoA:formate C-acetyltransferase | CoA + pyruvate <-> acetyl-CoA(4-) + formate | intracellular | 1.97.1.4, 2.3.1.54 | EAE_10070 or EAE_14720 or EAE_15120 or EAE_22035 or EAE_11380 or EAE_11385 or EAE_11390 or MetaCyc_GHNA_2057_MONOMER or MetaCyc_GHNA_3008_MONOMER or MetaCyc_GHNA_3088_MONOMER | -
pyruvate:ferredoxin 2-oxidoreductase (CoA-acetylating) | H(+) + CO(2) + reduced ferredoxin + acetyl-CoA(4-) <-> CoA + oxidized ferredoxin + pyruvate | intracellular | 1.2.7.-, 1.2.7.1 | EAE_10070 or EAE_11380 or EAE_11385 or EAE_11390 or EAE_14720 or EAE_15120 or EAE_22035 or EAE_20590 | -
pyruvate:pyruvate acetaldehydetransferase (decarboxylating) | H(+) + 2 pyruvate <-> CO(2) + 2-acetyllactate | intracellular | 2.2.1.6, 4.1.3.18 | EAE_01745 or EAE_06885 or EAE_06890 or EAE_07710 or EAE_07715 or EAE_11200 or EAE_11205 or EAE_17495 or MetaCyc_GHNA_2003_MONOMER or MetaCyc_GHNA_359_MONOMER or MetaCyc_GHNA_1391_MONOMER or MetaCyc_GHNA_1392_MONOMER or MetaCyc_GHNA_1567_MONOMER or MetaCyc_GHNA_1568_MONOMER or MetaCyc_GHNA_2284_MONOMER or MetaCyc_GHNA_2285_MONOMER or MetaCyc_GHNA_3566_MONOMER | -
2-Acetolactate carboxy-lyase | H(+) + 2-acetyllactate <-> CO(2) + (R)-acetoin | intracellular | 4.1.1.5 | EAE_17500 or MetaCyc_GHNA_3567_MONOMER | -
(R,R)-Butane-2,3-diol:NAD+ oxidoreductase | H(+) + NADH(2-) + (R)-acetoin <-> (R,R)-butane-2,3-diol + NAD(+) | intracellular | 1.1.1.4 | EAE_17490 | -
(R)-Malate:NAD+ oxidoreductase (decarboxylating) | (R)-malate(2-) + NAD(+) <-> NADH(2-) + CO(2) + pyruvate | intracellular | 1.1.1.83 | EAE_15900 | -
(R)-Acetoin:NAD+ oxidoreductase | H(+) + NADH(2-) + butane-2,3-dione <-> (R)-acetoin + NAD(+) | intracellular | 1.1.1.303, 1.1.1.4, 1.1.1.5 | EAE_17490 | -
Butanoyl-CoA:(acceptor) 2,3-oxidoreductase | H(+) + NADH(2-) + crotonoyl-CoA(4-) <-> butanoyl-CoA + NAD(+) | intracellular | 1.3.1.44, 1.3.8.1, 1.3.99.2 | EAE_11870 | -
Butanoyl-CoA:acetate CoA-transferase | acetyl-CoA(4-) + butyrate <-> butanoyl-CoA + acetate | intracellular | 2.8.3.8 | MetaCyc_GHNA_3701_MONOMER | -
4-aminobutyrate transaminase (pyruvate dependent) | 4-oxobutanoate + L-alanine zwitterion <-> 4-aminobutanoate + pyruvate | intracellular | 2.6.1.-, 2.6.1.96 | EAE_12070 or EAE_15910 | -
4-aminobutanoate:2-oxoglutarate aminotransferase | 4-oxobutanoate + L-glutamate <-> 4-aminobutanoate + 2-oxoglutarate | intracellular | 2.6.1.19 | EAE_12070 or EAE_15910 or MetaCyc_GHNA_2465_MONOMER or MetaCyc_GHNA_3245_MONOMER | -
Succinate:ubiquinone oxidoreductase | succinate(2-) + Ubiquinone <-> Ubiquinol + fumarate(2-) | intracellular | 1.3.5.1 | EAE_09225 or EAE_09230 or EAE_09235 or EAE_09240 or EAE_14150 or EAE_14155 or EAE_14160 or EAE_14165 or EAE_18220 | -
Maleate cis-trans-isomerase | fumarate(2-) <-> maleate(2-) | intracellular | 5.2.1.1 | - | -
R03937 | 4 H(+) + H2O + trans-glutaconyl-CoA <-> 3 H(+) + 2-Hydroxyglutaryl-CoA | intracellular | 4.2.1.- | MetaCyc_GHNA_2087_MONOMER | -
(3R)-3-Hydroxybutanoyl-CoA hydro-lyase | H2O + crotonoyl-CoA(4-) <-> (R)-3-hydroxybutanoyl-CoA(4-) | intracellular | 1.1.1.36, 4.2.1.55 | - | -

Genes: EAE_11870, EAE_08050, EAE_24665, EAE_17520, EAE_20480, EAE_20490, MetaCyc_GHNA_4171_MONOMER, MetaCyc_GHNA_4994_MONOMER, EAE_02245, EAE_17525, EAE_17510, MetaCyc_GHNA_3569_MONOMER, EAE_17530, EAE_17535, EAE_10240, EAE_12075, EAE_15880, MetaCyc_GHNA_3239_MONOMER, MetaCyc_GHNA_3790_MONOMER, MetaCyc_GHNA_2466_MONOMER, EAE_12070, EAE_15910, MetaCyc_GHNA_2465_MONOMER, MetaCyc_GHNA_3245_MONOMER, EAE_01745, EAE_06885, EAE_06890, EAE_07710, EAE_07715, EAE_11200, EAE_11205, EAE_17495, MetaCyc_GHNA_2003_MONOMER, MetaCyc_GHNA_359_MONOMER, MetaCyc_GHNA_1391_MONOMER, MetaCyc_GHNA_1392_MONOMER, MetaCyc_GHNA_1567_MONOMER, MetaCyc_GHNA_1568_MONOMER, MetaCyc_GHNA_2284_MONOMER, MetaCyc_GHNA_2285_MONOMER, MetaCyc_GHNA_3566_MONOMER, EAE_10070, EAE_14720, EAE_15120, EAE_22035, EAE_11380, EAE_11385, EAE_11390, MetaCyc_GHNA_2057_MONOMER, MetaCyc_GHNA_3008_MONOMER, MetaCyc_GHNA_3088_MONOMER, EAE_16895, EAE_15900, EAE_17500, MetaCyc_GHNA_3567_MONOMER, EAE_17490, EAE_20590, EAE_09225, EAE_09230, EAE_09235, EAE_09240, EAE_14150, EAE_14155, EAE_14160, EAE_14165, EAE_18220, MetaCyc_GHNA_3701_MONOMER, MetaCyc_GHNA_2087_MONOMER, MetaCyc_GHNA_3446_MONOMER